Pentose and glucuronate interconversions in Escherichia coli P0304816 13
Subsystem of AGORA2 Escherichia coli P0304816 13, a genome-scale metabolic model of Escherichia coli P0304816 13, version 2.01. It holds 16 reactions and 16 genes.

- D-ribulose 5-phosphate(2-) <=> D-Arabinose 5-phosphate in the cytosol. arabinose-5-phosphate isomerase (EC 5.3.1.13), encoded by ECP030481613_RS07905.
- D-Altronate => 2-Dehydro-3-deoxy-D-gluconate + H2O in the cytosol. altronate hydrolase (EC 4.2.1.7), encoded by ECP030481613_RS08445.
- 2-Dehydro-3-deoxy-D-gluconate + ATP => 2-Dehydro-3-deoxy-D-gluconate 6-phosphate + ADP + H+ in the cytosol. 2-dehydro-3-deoxygluconokinase (EC 2.7.1.178, 2.7.1.45), encoded by ECP030481613_RS06435.
- L-arabinose <=> L-Ribulose in the cytosol. L-arabinose isomerase (EC 5.3.1.4), encoded by ECP030481613_RS23695.
- D-glucuronate <=> D-Fructuronate in the cytosol. glucuronate isomerase (D-glucuronate) (EC 5.3.1.12), encoded by ECP030481613_RS08440.
- D-Mannonate + NAD+ <=> D-Fructuronate + H+ + NADH in the cytosol. Mannonate oxidoreductase (EC 1.1.1.57), encoded by ECP030481613_RS02060 or ECP030481613_RS16535.
- D-Galacturonate <=> D-Tagaturonate in the cytosol. glucuronate isomerase (D-galacturonate) (EC 5.3.1.12), encoded by ECP030481613_RS08440.
- D-Altronate + NAD+ <=> H+ + NADH + D-Tagaturonate in the cytosol. tagaturonate reductase (EC 1.1.1.58), encoded by ECP030481613_RS16670.
- 3-keto-L-gulonate-6-phosphate + H+ => CO2 + L-Xylulose 5-phosphate in the cytosol. 3-keto-L-gulonate 6-phosphate decarboxylase (EC 4.1.1.85), encoded by ECP030481613_RS02950.
- L-Ribulose 5-phosphate <=> L-Xylulose 5-phosphate in the cytosol. L-ribulose-5-phosphate 3-epimerase (EC 5.1.3.22, 5.-.-.-), encoded by 1116189.3.3573_38.peg or 1116189.3.4506_37.peg.
- D-Mannonate => 2-Dehydro-3-deoxy-D-gluconate + H2O in the cytosol. D-mannonate hydrolyase (EC 4.2.1.8), encoded by ECP030481613_RS02065.
- L-Ribulose 5-phosphate <=> D-xylulose 5-phosphate(2-) in the cytosol. L-ribulose-phosphate 4-epimerase (EC 5.1.3.4), encoded by ECP030481613_RS23700.
- ATP + L-xylulose <=> ADP + H+ + L-Xylulose 1-phosphate in the cytosol. Rhamnulokinase (EC 2.7.1.5), encoded by ECP030481613_RS04325.
- aldehydo-D-xylose <=> D-xylulose in the cytosol. xylose isomerase (EC 5.3.1.5), encoded by ECP030481613_RS06210.
- 3-dehydro-L-gulonate + NADP+ <=> (4R,5S)-4,5,6-trihydroxy-2,3-dioxohexanoate + H+ + NADPH in the cytosol. 3-Dehydro-L-gulonate:NAD+ 2-oxidoreductase (EC 1.1.1.130), encoded by ECP030481613_RS06165.
- (4R,5S)-4,5,6-trihydroxy-2,3-dioxohexanoate + H+ + NADH => 3-dehydro-L-gulonate + NAD+ in the cytosol. 2,3 dioxo-L-gulonate reductase (EC 1.1.1.-), encoded by ECP030481613_RS06165.

Genes: ECP030481613_RS06165, ECP030481613_RS07905, ECP030481613_RS08445, ECP030481613_RS23695, ECP030481613_RS06435, ECP030481613_RS08440, ECP030481613_RS02950, ECP030481613_RS02060, ECP030481613_RS16535, ECP030481613_RS02065, 1116189.3.3573_38.peg, 1116189.3.4506_37.peg, ECP030481613_RS23700, ECP030481613_RS04325, ECP030481613_RS16670, ECP030481613_RS06210